One subsystem of EMBL GEMs Peptoniphilus duerdenii ATCC BAA 1640, a genome-scale metabolic model of Peptoniphilus duerdenii ATCC BAA 1640: 10 reactions and 2 genes.
The model file names no subsystems; reactions are grouped by the subsystem or pathway that their identifiers have in BiGG, VMH, KEGG or MetaCyc, so a group may be only a fragment of its pathway.

- H+ + 2 Pyruvate → (S)-2-Acetolactate + CO2 in the cytosol. Acetolactate synthase (EC 2.2.1.6), no gene assigned.
- (R)-2,3-Dihydroxy-3-methylbutanoate + NADP+ ⇌ (S)-2-Acetolactate + H+ + NADPH in the cytosol. Ketol-acid reductoisomerase (2,3-dihydroxy-3-methylbutanoate) (EC 1.1.1.86), no gene assigned.
- (R)-2,3-Dihydroxy-3-methylbutanoate → 3-Methyl-2-oxobutanoate + H2O in the cytosol. Dihydroxy-acid dehydratase (2,3-dihydroxy-3-methylbutanoate) (EC 4.2.1.9), encoded by WP_040551535.1.
- H2O + NAD+ + L-Valine ⇌ 3-Methyl-2-oxobutanoate + H+ + NADH + Ammonium in the cytosol. Valine dehydrogenase (EC 1.4.1.23, 1.4.1.9), no gene assigned.
- 2-Oxoglutarate + L-Isoleucine ⇌ (S)-3-Methyl-2-oxopentanoate + L-Glutamate in the cytosol. Isoleucine transaminase (EC 2.6.1.42), no gene assigned.
- 2-Oxoglutarate + L-Leucine ⇌ 4-Methyl-2-oxopentanoate + L-Glutamate in the cytosol. Leucine transaminase (EC 2.6.1.67), no gene assigned.
- L-Threonine → 2-Oxobutanoate + Ammonium in the cytosol. L-threonine deaminase (EC 4.3.1.19), encoded by WP_008902706.1.
- 2-Oxobutanoate + H+ + Pyruvate → (S)-2-Aceto-2-hydroxybutanoate + CO2 in the cytosol. 2-aceto-2-hydroxybutanoate synthase (EC 2.2.1.6), no gene assigned.
- (S)-2-Aceto-2-hydroxybutanoate + H+ + NADPH ⇌ (R)-2,3-Dihydroxy-3-methylpentanoate + NADP+ in the cytosol. Ketol-acid reductoisomerase (2-Acetolactate) (EC 1.1.1.86), no gene assigned.
- (R)-2,3-Dihydroxy-3-methylpentanoate → (S)-3-Methyl-2-oxopentanoate + H2O in the cytosol. Dihydroxy-acid dehydratase (2,3-dihydroxy-3-methylpentanoate) (EC 4.2.1.9), encoded by WP_040551535.1.

Genes: WP_040551535.1, WP_008902706.1

Subsystem: Valine, leucine, and isoleucine metabolism